Glyoxylate and dicarboxylate metabolism in Faecalibacterium sp. CAG:74
Subsystem of 1262897.0 (lanl/friendlyNets), a genome-scale metabolic model of Faecalibacterium sp. CAG:74. It holds 5 reactions and 5 genes.
The model file names no subsystems; reactions are grouped by the subsystem or pathway that their identifiers have in BiGG, VMH, KEGG or MetaCyc, so a group may be only a fragment of its pathway.

- NAD + Glycerate ⇌ Tartronate semialdehyde + NADH + H+ in the cytosol. (R)-Glycerate:NAD+ oxidoreductase (EC 1.1.1.60), encoded by CDE50990.1.
- NADP + Glycerate ⇌ NADPH + H+ + Tartronate semialdehyde in the cytosol. (R)-Glycerate:NADP+ oxidoreductase (EC 1.1.1.60), encoded by CDE50990.1.
- Tartrate → H2O + Oxaloacetate in the cytosol. (R,R)-tartrate hydro-lyase (oxaloacetate-forming) (EC 4.2.1.32), encoded by CDE46397.1 or CDE46416.1.
- 4-Hydroxy-2-oxoglutarate ⇌ Pyruvate + Glyoxalate in the cytosol. 4-hydroxy-2-oxoglutarate glyoxylate-lyase (pyruvate-forming) (EC 4.1.3.16, 4.1.3.42), encoded by CDE52020.1 and CDE52020.1.
- 2-Phosphoglycolate + H2O → Glycolate + Phosphate in the cytosol. 2-Phosphoglycolate phosphohydrolase (EC 3.1.3.18), encoded by CDE47798.1.